Cardiolipin Biosynthesis CL(16:1(9Z)/14:0/22:5(4Z,7Z,10Z,13Z,16Z)/20:4(5Z,8Z,11Z,14Z)) (SMP0209501)

Organism: Homo sapiens
Category: Metabolite Pathway / Metabolic

Description
Cardiolipin (CL) is an important component of the inner mitochondrial membrane where it constitutes about 20% of the total lipid composition. It is essential for the optimal function of numerous enzymes that are involved in mitochondrial energy metabolism (Wikipedia). Cardiolipin biosynthesis occurs mainly in the mitochondria, but there also exists an alternative synthesis route for CDP-diacylglycerol that takes place in the endoplasmic reticulum. This second route may supplement this pathway. All membrane-localized enzymes are coloured dark green in the image. First, dihydroxyacetone phosphate (or glycerone phosphate) from glycolysis is used by the cytosolic enzyme glycerol-3-phosphate dehydrogenase [NAD(+)] to synthesize sn-glycerol 3-phosphate. Second, the mitochondrial outer membrane enzyme glycerol-3-phosphate acyltransferase esterifies an acyl-group to the sn-1 position of sn-glycerol 3-phosphate to form 1-acyl-sn-glycerol 3-phosphate (lysophosphatidic acid or LPA). Third, the enzyme 1-acyl-sn-glycerol-3-phosphate acyltransferase converts LPA into phosphatidic acid (PA or 1,2-diacyl-sn-glycerol 3-phosphate) by esterifying an acyl-group to the sn-2 position of the glycerol backbone. PA is then transferred to the inner mitochondrial membrane to continue cardiolipin synthesis. Fourth, magnesium-dependent phosphatidate cytidylyltransferase catalyzes the conversion of PA into CDP-diacylglycerol. Fifth, CDP-diacylglycerol--glycerol-3-phosphate 3-phosphatidyltransferase synthesizes phosphatidylglycerophosphate (PGP). Sixth, phosphatidylglycerophosphatase and protein-tyrosine phosphatase dephosphorylates PGP to form phosphatidylglycerol (PG). Last, cardiolipin synthase catalyzes the synthesis of cardiolipin by transferring a phosphatidyl group from a second CDP-diacylglycerol to PG. It requires a divalent metal cation cofactor.

Reactions among these elements
1. Dihydroxyacetone phosphate + NADH => Glycerol 3-phosphate + NAD; catalyst: Glycerol-3-phosphate dehydrogenase [NAD(+)], cytoplasmic (GPD1)

Proteins
Glycerol-3-phosphate dehydrogenase [NAD(+)], cytoplasmic (GPD1, P21695); 1-Acyl-sn-glycerol-3-phosphate acyltransferase epsilon (AGPAT5, Q9NUQ2); Phosphatidate cytidylyltransferase 2 (CDS2, O95674); CDP-diacylglycerol--glycerol-3-phosphate 3-phosphatidyltransferase, mitochondrial (PGS1, Q32NB8); Phosphatidylglycerophosphatase and protein-tyrosine phosphatase 1 (PTPMT1, Q8WUK0); Cardiolipin synthase (CRLS1, Q9UJA2); Glycerol-3-phosphate acyltransferase

Genes in the diagram
GPAM

Metabolites
CDP-DG(16:1(9Z)/14:0); CDP-DG(22:5(4Z,7Z,10Z,13Z,16Z)/20:4(5Z,8Z,11Z,14Z)); Coenzyme A; Cytidine monophosphate; Cytidine triphosphate; Dihydroxyacetone phosphate; Glycerol 3-phosphate; Hydrogen Ion; LysoPA(16:1(9Z)/0:0); NAD; NADH; PA(16:1(9Z)/14:0); PG(16:0/16:0); PGP(16:1(9Z)/14:0); Phosphate; Pyrophosphate; Tetradecanoyl-CoA ; Water

References
PMID 16678169, PMID 21173190, PMID 22409430, PMID 16460752, PMID 24549054, PMID 7772607, PMID 14702039, PMID 17974005